One subsystem of TobliquusAS611_SEED_model (emilpaulitz/PCM), a genome-scale metabolic model of an organism or community that the file does not name: 3 reactions and 4 genes.
The model file names no subsystems; reactions are grouped by the subsystem or pathway that their identifiers have in BiGG, VMH, KEGG or MetaCyc, so a group may be only a fragment of its pathway.

- ATP + CoA + Decanoate -> PPi + AMP + H+ in the stroma_0. fatty-acid--CoA ligase (decanoate), peroxisomal (EC 6.2.1.3), encoded by WOXY01002082.1 or WOXY01000627.1 or WOXY01000152.1 or WOXY01001698.1.
- ATP + CoA + Decanoate -> H+ in the endoplasmic_Reticulum_0. fatty-acid--CoA ligase (decanoate), peroxisomal (EC 6.2.1.3), encoded by WOXY01002082.1 or WOXY01000152.1 or WOXY01000627.1 or WOXY01001698.1.
- ATP + CoA + Decanoate -> PPi + H+ in the peroxisome_0. fatty-acid--CoA ligase (decanoate), peroxisomal (EC 6.2.1.3), encoded by WOXY01001698.1 or WOXY01002082.1 or WOXY01000152.1 or WOXY01000627.1.

Genes: WOXY01002082.1, WOXY01000627.1, WOXY01000152.1, WOXY01001698.1

Subsystem: fatty acid salvage